EMBL GEMs Bacteroides cellulosilyticus WH2: Transport, extracellular
Organism: Bacteroides cellulosilyticus WH2
36 reactions and 18 genes.
The model file names no subsystems; reactions are grouped by the subsystem or pathway that their identifiers have in BiGG, VMH, KEGG or MetaCyc, so a group may be only a fragment of its pathway.

1. Acetaldehyde reversible transport (ACALDt)
   Acetaldehyde [extracellular space] <-> Acetaldehyde [cytosol]
   Genes: none (spontaneous)

2. L alanine reversible transport via proton symport (ALAt2r)
   L-Alanine [extracellular space] + H+ [extracellular space] <-> L-Alanine [cytosol] + H+ [cytosol]
   Genes: WP_007213064.1

3. D arabinose reversible transport (ARAB_Dt)
   D Arabinose [extracellular space] <-> D Arabinose [cytosol]

4. Aspartate transport via proton symport (2 H) (ASPt2_2)
   L-Aspartate [extracellular space] + 2 H+ [extracellular space] -> L-Aspartate [cytosol] + 2 H+ [cytosol]
   Genes: INE78_RS14615 [WP_029328277_1]

5. Benzoate transport (diffusion) (BZt)
   Benzoate [extracellular space] <-> Benzoate [cytosol]
   Genes: none (spontaneous)

6. Choline transport via proton symport (CHLt2)
   Choline [extracellular space] + H+ [extracellular space] <-> Choline [cytosol] + H+ [cytosol]

7. CO2 transporter via diffusion (CO2t)
   CO2 [extracellular space] <-> CO2 [cytosol]
   Genes: none (spontaneous)

8. Deoxyadenosine transport in via proton symport (DADNt2)
   Deoxyadenosine [extracellular space] + H+ [extracellular space] -> Deoxyadenosine [cytosol] + H+ [cytosol]
   Genes: WP_007212810.1

9. Deoxycytidine transport in via proton symport (DCYTt2)
   Deoxycytidine [extracellular space] + H+ [extracellular space] -> Deoxycytidine [cytosol] + H+ [cytosol]
   Genes: WP_007212810.1

10. Deoxyguanosine transport in via proton symport (DGSNt2)
   Deoxyguanosine [extracellular space] + H+ [extracellular space] -> Deoxyguanosine [cytosol] + H+ [cytosol]
   Genes: WP_007212810.1

11. Deoxyinosine transport in via proton symport (DINSt2)
   Deoxyinosine [extracellular space] + H+ [extracellular space] -> Deoxyinosine [cytosol] + H+ [cytosol]
   Genes: WP_007212810.1

12. Deoxyuridine transport in via proton symport (DURIt2)
   Deoxyuridine [extracellular space] + H+ [extracellular space] -> Deoxyuridine [cytosol] + H+ [cytosol]
   Genes: WP_007212810.1

13. Ethanolamine transport via diffusion  extracellular (ETHAt)
   Ethanolamine [extracellular space] <-> Ethanolamine [cytosol]

14. L-fucose transport via proton symport (FUCt)
   L-Fucose [extracellular space] + H+ [extracellular space] <-> L-Fucose [cytosol] + H+ [cytosol]
   Genes: fucP [WP_007213271_1]

15. Fumarate transport via proton symport (2 H) (FUMt2_2)
   Fumarate [extracellular space] + 2 H+ [extracellular space] -> Fumarate [cytosol] + 2 H+ [cytosol]
   Genes: INE78_RS14615 [WP_029328277_1]

16. D-glucose transport in via proton symport (GLCt2)
   D-Glucose [extracellular space] + H+ [extracellular space] -> D-Glucose [cytosol] + H+ [cytosol]
   Genes: INE78_RS20390 [WP_007216273_1] or WP_026367882.1

17. Glycolate transport via proton symport, reversible (GLYCLTt2r)
   Glycolate [extracellular space] + H+ [extracellular space] <-> Glycolate [cytosol] + H+ [cytosol]

18. Guanosine transport in via proton symport (GSNt2)
   Guanosine [extracellular space] + H+ [extracellular space] -> Guanosine [cytosol] + H+ [cytosol]
   Genes: WP_007212810.1

19. H2O transport via diffusion (H2Ot)
   H2O [extracellular space] <-> H2O [cytosol]
   Genes: none (spontaneous)

20. H2St
   Hydrogen sulfide [extracellular space] <-> Hydrogen sulfide [cytosol]
   Genes: none (spontaneous)

21. Potassium reversible transport  via proton symport (Kt2r)
   H+ [extracellular space] + Potassium [extracellular space] -> H+ [cytosol] + Potassium [cytosol]
   Genes: INE78_RS26240 [WP_007212462_1] or INE78_RS23140 [WP_007213176_1] or WP_029427676.1 or (WP_029427676.1 and WP_029427678.1)

22. Lactose transport via proton symport (LCTSt)
   H+ [extracellular space] + Lactose [extracellular space] <-> H+ [cytosol] + Lactose [cytosol]

23. Malate transport via proton symport (2 H) (MALt2_2)
   2 H+ [extracellular space] + L-Malate [extracellular space] -> 2 H+ [cytosol] + L-Malate [cytosol]
   Genes: INE78_RS14615 [WP_029328277_1]

24. Maltotetraose transport via ABC system (MALTTTRabc), EC 3.6.3
   ATP [cytosol] + H2O [cytosol] + Maltotetraose [extracellular space] -> ADP [cytosol] + H+ [cytosol] + Maltotetraose [cytosol] + Phosphate [cytosol]

25. Sodium proton antiporter  HNA is 11 (NAt3_1)
   Sodium [cytosol] + H+ [extracellular space] -> H+ [cytosol] + Sodium [extracellular space]
   Genes: WP_007213446.1 or nhaA [WP_007218001_1] or WP_033160637.1

26. Ammonia reversible transport (NH4t)
   Ammonium [extracellular space] <-> Ammonium [cytosol]
   Genes: WP_029428195.1 (can also be spontaneous)

27. NO transport (diffusion) (NOt)
   Nitric oxide [extracellular space] <-> Nitric oxide [cytosol]

28. O2 transport  diffusion (O2t)
   O2 [extracellular space] <-> O2 [cytosol]
   Genes: none (spontaneous)

29. Phosphate reversible transport via symport (PIt2r)
   H+ [extracellular space] + Phosphate [extracellular space] <-> H+ [cytosol] + Phosphate [cytosol]
   Genes: WP_007217446.1

30. L proline reversible transport via proton symport (PROt2r)
   H+ [extracellular space] + L-Proline [extracellular space] <-> H+ [cytosol] + L-Proline [cytosol]
   Genes: WP_029426598.1

31. SO4t4 2 (SO4t4_2)
   2 Sodium [extracellular space] + Sulfate [extracellular space] -> 2 Sodium [cytosol] + Sulfate [cytosol]
   Genes: INE78_RS21265 [WP_007213356_1]

32. Spermidine transport out via proton antiport (SPMDt3)
   Spermidine [cytosol] + H+ [extracellular space] -> H+ [cytosol] + Spermidine [extracellular space]

33. Succinate transport via proton symport (2 H) (SUCCt2_2)
   2 H+ [extracellular space] + Succinate [extracellular space] -> 2 H+ [cytosol] + Succinate [cytosol]
   Genes: INE78_RS14615 [WP_029328277_1]

34. Urea transport via facilitate diffusion (UREAt)
   Urea [extracellular space] <-> Urea [cytosol]
   Genes: INE78_RS08345 [WP_029428984_1]

35. Uridine transport in via proton symport (URIt2)
   H+ [extracellular space] + Uridine [extracellular space] -> H+ [cytosol] + Uridine [cytosol]
   Genes: WP_007212810.1

36. Xanthosine transport in via proton symport (XTSNt2)
   H+ [extracellular space] + Xanthosine [extracellular space] <-> H+ [cytosol] + Xanthosine [cytosol]
   Genes: WP_007212810.1

Genes: WP_007213064.1, INE78_RS14615, WP_007212810.1, fucP, INE78_RS20390, WP_026367882.1, INE78_RS26240, INE78_RS23140, WP_029427676.1, WP_029427678.1, WP_007213446.1, nhaA, WP_033160637.1, WP_029428195.1, WP_007217446.1, WP_029426598.1, INE78_RS21265, INE78_RS08345